AGORA 1.03 Eubacterium eligens ATCC 27750: Vitamin B12 metabolism
Organism: Eubacterium eligens ATCC 27750
29 reactions and 18 genes.

1. adenosylcobyric acid synthase (glutamine-hydrolysing) (ADCYRS), EC 6.3.5.10
   Adenosyl cobyrinate diamide + 4 ATP + 4 L-glutamine + 4 Water → adenosyl-cobyric acid + 4 ADP + 4 L-glutamate(1-) + 4 proton + 4 hydrogenphosphate  (cytosol)
   Genes: 515620.4.peg.2097

2. adenosylcobinamide-phosphate synthase (ADCPS1), EC 6.3.1.10
   adenosyl-cobyric acid + 1-Aminopropan-2-ol + ATP → Adenosyl cobinamide + ADP + proton + hydrogenphosphate  (cytosol)
   Genes: g.1895.peg.1940

3. Adenosyl cobinamide kinase (ADOCBIK), EC 2.7.1.156
   Adenosyl cobinamide + ATP → Adenosyl cobinamide phosphate + ADP + proton  (cytosol)
   Genes: g.1895.peg.1611

4. Adenosyl cobinamide phosphate guanyltransferase (ACBIPGT), EC 2.7.7.62
   Adenosyl cobinamide phosphate + GTP + proton → Adenosine-GDP-cobinamide + Diphosphate  (cytosol)
   Genes: 515620.4.peg.2103

5. Adenosylcobalamin 5-phosphate synthase (ADOCBLS), EC 2.7.8.26
   Adenosine-GDP-cobinamide + N1-(alpha-D-ribosyl)-5,6-dimethylbenzimidazole → Adenosylcobalamin + GMP + proton  (cytosol)
   Genes: 515620.4.peg.2102

6. Adenosyl cobinamide kinase (GTP) (ADOCBIK2)
   Adenosyl cobinamide + GTP → Adenosyl cobinamide phosphate + GDP + proton  (cytosol)
   Genes: g.1895.peg.1611

7. Cobinamide adenyltransferase (CBIAT), EC 2.5.1.17
   ATP + Cobinamide + proton ⇌ Adenosyl cobinamide + triphosphate(5-)  (cytosol)
   Genes: unknown gene

8. adenosylcobinamide-phosphate synthase (ADCPS2), EC 6.3.1.10
   adenosyl-cobyric acid + D-1-Aminopropan-2-ol O-phosphate + ATP → Adenosyl cobinamide phosphate + ADP + proton + hydrogenphosphate  (cytosol)
   Genes: 515620.4.peg.2099

9. precorrin-6A reductase (CPC6R), EC 1.3.1.54
   cobalt-precorrin 6 + proton + Nicotinamide adenine dinucleotide phosphate - reduced → cobalt-dihydro-precorrin 6 + Nicotinamide adenine dinucleotide phosphate  (cytosol)
   Genes: 515620.4.peg.2106

10. precorrin-6Y C5,15-methyltransferase (decarboxylating) (CPC6MT), EC 2.1.1.132
   2 S-Adenosyl-L-methionine + cobalt-dihydro-precorrin 6 → 2 S-Adenosyl-L-homocysteine + carbon dioxide + cobalt-precorrin 8 + proton  (cytosol)
   Genes: 515620.4.peg.2105

11. S adenosyl L methionine precorrin 1 C methyltransferase (P1CM)
   S-Adenosyl-L-methionine + Precorrin 1 ⇌ S-Adenosyl-L-homocysteine + dihydrosirohydrochlorin  (cytosol)
   Genes: g.1895.peg.1738

12. S adenosyl L methionine uroporphyrinogen III C methyltransferase (UPP3MT3)
   S-Adenosyl-L-methionine + Uroporphyrinogen III ⇌ S-Adenosyl-L-homocysteine + proton + Precorrin 1  (cytosol)
   Genes: g.1895.peg.1738

13. precorrin-2 C20-methyltransferase (PC20M), EC 2.1.1.130
   S-Adenosyl-L-methionine + dihydrosirohydrochlorin → S-Adenosyl-L-homocysteine + proton + Precorrin 3 A  (cytosol)
   Genes: g.1895.peg.1736

14. sirohydrochlorin cobaltochelatase (SHCHCC), EC 4.99.1.3
   Co2+ + dihydrosirohydrochlorin → cobalt-precorrin 2 + 3 proton  (cytosol)
   Genes: 515620.4.peg.2116

15. precorrin-2 C20-methyltransferase (CPC2MT), EC 2.1.1.151
   S-Adenosyl-L-methionine + cobalt-precorrin 2 → S-Adenosyl-L-homocysteine + cobalt-precorrin 3 + proton  (cytosol)
   Genes: g.1895.peg.1736

16. precorrin-3B C17-methyltransferase (CPC3MT), EC 2.1.1.131
   S-Adenosyl-L-methionine + cobalt-precorrin 3 → S-Adenosyl-L-homocysteine + cobalt-precorrin 4  (cytosol)
   Genes: g.1895.peg.1242

17. precorrin-4 C11-methyltransferase (CPC4MT), EC 2.1.1.133
   S-Adenosyl-L-methionine + cobalt-precorrin 4 → S-Adenosyl-L-homocysteine + cobalt-precorrin 5 + proton  (cytosol)
   Genes: g.1895.peg.1811

18. sirohydrochlorin dehydrogenase (NAD) (SHCHD2), EC 1.3.1.76
   dihydrosirohydrochlorin + Nicotinamide adenine dinucleotide → proton + Nicotinamide adenine dinucleotide - reduced + sirohydrochlorin  (cytosol)

19. sirohydrochlorin cobaltochelatase, irreversible (SHCHCC2)
   Co2+ + sirohydrochlorin → cobalt-precorrin 2 + proton  (cytosol)
   Genes: g.1895.peg.1736

20. sirohydrochlorin ferrochelatase (SHCHF), EC 4.99.1.4
   Fe2+ + sirohydrochlorin → 3 proton + Siroheme  (cytosol)
   Genes: g.1895.peg.1736

21. precorrin-8X methylmutase (CPC8MM), EC 5.4.99.60
   cobalt-precorrin 8 ⇌ Cobyrinate  (cytosol)
   Genes: 515620.4.peg.2111

22. Cob(II)yrinate a,c-diamide synthase (glutamine-hydrolysing) (CYRDAS)
   2 ATP + Cobyrinate + 2 L-glutamine + Water → 2 ADP + Cob(II)yrinate a,c diamide + 2 L-glutamate(1-) + proton + Diphosphate  (cytosol)
   Genes: 515620.4.peg.2104

23. Oxygen Independent coproporphyrinogen-III oxidase (CPPPGO2), EC 1.3.98.3, 1.3.99.22
   2 S-Adenosyl-L-methionine + Coproporphyrinogen III → 2 carbon dioxide + 2 5-Deoxyadenosine + 2 L-methionine + Protoporphyrinogen IX  (cytosol)

24. protoporphyrinogen oxidase (anaerobic) (PPPGO3), EC 1.3.3.4
   3 Fumarate + Protoporphyrinogen IX → Protoporphyrin + 3 Succinate  (cytosol)

25. precorrin-3B C17-methyltransferase (PC17M), EC 2.1.1.131
   S-Adenosyl-L-methionine + Precorrin 3B → S-Adenosyl-L-homocysteine + 3 proton + Precorrin 4  (cytosol)
   Genes: g.1895.peg.1242

26. precorrin-4 C11-methyltransferase (PC11M), EC 2.1.1.133
   S-Adenosyl-L-methionine + Precorrin 4 → S-Adenosyl-L-homocysteine + proton + Precorrin 5  (cytosol)
   Genes: g.1895.peg.1811

27. precorrin-8X methylmutase (PC8XM), EC 5.4.99.61
   proton + Precorrin 8 → Hydrogenobyrinate  (cytosol)
   Genes: g.1895.peg.1135

28. alpha-ribazole 5-phosphate phosphatase (RZ5PP), EC 3.1.3.73
   N1-(5-Phospho-alpha-D-ribosyl)-5,6-dimethylbenzimidazole + Water → hydrogenphosphate + N1-(alpha-D-ribosyl)-5,6-dimethylbenzimidazole  (cytosol)
   Genes: g.1895.peg.1939

29. threonine-phosphate decarboxylase (THRPD)
   proton + L-Threonine O-3-phosphate → D-1-Aminopropan-2-ol O-phosphate + carbon dioxide  (cytosol)
   Genes: g.1895.peg.1103

Genes: 515620.4.peg.2103, g.1895.peg.1940, 515620.4.peg.2099, 515620.4.peg.2097, g.1895.peg.1611, 515620.4.peg.2102, g.1895.peg.1736, g.1895.peg.1242, g.1895.peg.1811, 515620.4.peg.2105, 515620.4.peg.2106, 515620.4.peg.2111, 515620.4.peg.2104, g.1895.peg.1738, g.1895.peg.1135, g.1895.peg.1939, 515620.4.peg.2116, g.1895.peg.1103